Nitrogen metabolism in an organism or community that the file does not name
Subsystem of iCbu641_GSM_model_Clostridium_sp_IBUN_13A (danielpgp1012/Systems-Biology), a genome-scale metabolic model of an organism or community that the file does not name. It holds 4 reactions and 5 genes.
The model file names no subsystems; reactions are grouped by the subsystem or pathway that their identifiers have in BiGG, VMH, KEGG or MetaCyc, so a group may be only a fragment of its pathway.

1. Ammonia:(acceptor) oxidoreductase
   H2O + NAD+ + Ammonia ⇌ 2 H+ + NADH + Hydroxylamine  (cytoplasm)
   Genes: CBU1649 or CBU2931

2. ammonium-hydroxide:NADP+ oxidoreductase
   5 H+ + 3 NADH + Nitrite → 2 H2O + 3 NAD+ + Ammonia  (cytoplasm)
   Genes: CBU3001 or CBU2934

3. ammonium-hydroxide:NAD(P)+ oxidoreductase
   5 H+ + 3 NADPH + Nitrite → 2 H2O + 3 NADP+ + Ammonia  (cytoplasm)
   Genes: CBU3001 or CBU2934

4. Carbonic acid hydro-lyase
   H2O + CO2 → H+ + HCO3-  (cytoplasm)
   Genes: CBU4222